Aminobenzoate degradation - Sorangium cellulosum So ce56
KEGG pathway scl00627
Organism: Sorangium cellulosum So ce56 (Prokaryotes > Bacteria > Myxococcota > Sorangium)
The steps and any description are KEGG's general ones. This genome's genes are matched to them by orthology.
Class: Metabolism > Xenobiotics biodegradation and metabolism

[Reactions]
* Anthraniloyl-CoA => 2-Amino-5-oxocyclohex-1-enecarbonyl-CoA. Anthraniloyl-CoA + Oxygen + 2 NADH + 2 H+ <=> 2-Amino-5-oxocyclohex-1-enecarbonyl-CoA + H2O + 2 NAD+ (R03998, EC 1.14.13.40). Catalysed by anthraniloyl-CoA monooxygenase: sce8661.
* Anthraniloyl-CoA => 2-Amino-5-oxocyclohex-1-enecarbonyl-CoA. Anthraniloyl-CoA + Oxygen + 2 NADPH + 2 H+ <=> 2-Amino-5-oxocyclohex-1-enecarbonyl-CoA + H2O + 2 NADP+ (R03999, EC 1.14.13.40). Catalysed by anthraniloyl-CoA monooxygenase: sce8661.
* Benzoyl phosphate => Benzoate. Benzoyl phosphate + H2O <=> Benzoate + Orthophosphate (R01421, EC 3.6.1.7). Catalysed by acylphosphatase: sce7933.
* Thiobenzamide => Thiobenzamide S-oxide. Thiobenzamide + Oxygen + NADPH + H+ <=> Thiobenzamide S-oxide + NADP+ + H2O (R07836, EC 1.14.13.-). Catalysed by monooxygenase: ethA (sce3282).
* Thiobenzamide S-oxide => Thiobenzamide S,S-dioxide. Thiobenzamide S-oxide + NADPH + H+ + Oxygen <=> Thiobenzamide S,S-dioxide + NADP+ + H2O (R07837, EC 1.14.13.-). Catalysed by monooxygenase: ethA.
* Benzonitrile => Benzoate. Benzonitrile + 2 H2O <=> Benzoate + Ammonia (R05591, EC 3.5.5.1). Catalysed by nitrilase: nitA (sce9002).
* Benzamide => Benzoate. Benzamide + H2O <=> Benzoate + Ammonia (R05590, EC 3.5.1.4). Catalysed by amidase: gatA1 (sce1497), gatA3 (sce3176), gatA5 (sce6000).
